# Biosynthesis of cofactors - Chryseobacterium taihuense
KEGG pathway ctai01240
Organism: Chryseobacterium taihuense (Prokaryotes > Bacteria > Bacteroidota > Chryseobacterium)
Genes are placed on KEGG's reference pathway by orthology. The organism may not use every step.
Only part of this genome's gene assignments is listed here.
Class: Pathway map

[Pyrimidine ribonucleotide biosynthesis, UMP => UDP/UTP,CDP/CTP (module M00052, complete in this genome)]
1) UMP <=> UDP. ATP + UMP <=> ADP + UDP (R00158, EC 2.7.4.22). Catalysed by uridylate kinase: pyrH (NCTC12078_00610).
2) UDP <=> UTP. ATP + UDP <=> ADP + UTP (R00156, EC 2.7.4.6). Catalysed by nucleoside-diphosphate kinase: ndk (NCTC12078_00351).
3) UTP => CTP. ATP + UTP + Ammonia <=> ADP + Orthophosphate + CTP (R00571, EC 6.3.4.2). Catalysed by CTP synthase: pyrG (NCTC12078_02723). Alternatively: ATP + UTP + L-Glutamine + H2O <=> ADP + Orthophosphate + CTP + L-Glutamate (R00573, EC 6.3.4.2). Catalysed by CTP synthase: pyrG.
4) CTP <=> CDP. ATP + CDP <=> ADP + CTP (R00570, EC 2.7.4.6). Catalysed by nucleoside-diphosphate kinase: ndk.

[NAD biosynthesis, aspartate => quinolinate => NAD (module M00115, complete in this genome)]
1) L-Aspartate => Iminoaspartate. L-Aspartate + Oxygen <=> Iminoaspartate + Hydrogen peroxide (R00481, EC 1.4.3.16). Catalysed by L-aspartate oxidase: nadB (NCTC12078_02613).
2) Iminoaspartate => Quinolinate. Quinolinate + 2 H2O + Orthophosphate <=> Iminoaspartate + Glycerone phosphate (R04292, EC 2.5.1.72). Catalysed by quinolinate synthase: nadA (NCTC12078_03319).
3) Quinolinate => Nicotinate D-ribonucleotide. Nicotinate D-ribonucleotide + Diphosphate + CO2 <=> Quinolinate + 5-Phospho-alpha-D-ribose 1-diphosphate (R03348, EC 2.4.2.19). Catalysed by nicotinate-nucleotide pyrophosphorylase (carboxylating): nadC (NCTC12078_02612).
4) Nicotinate D-ribonucleotide => Deamino-NAD+. ATP + Nicotinate D-ribonucleotide <=> Diphosphate + Deamino-NAD+ (R03005, EC 2.7.7.18). Catalysed by nicotinate-nucleotide adenylyltransferase: nadD (NCTC12078_01645).
5) Deamino-NAD+ => NAD+. ATP + Deamino-NAD+ + Ammonia <=> AMP + Diphosphate + NAD+ (R00189, EC 6.3.1.5). Catalysed by NAD+ synthase: nadE (NCTC12078_00227).

[Coenzyme A biosynthesis, pantothenate => CoA (module M00120, complete in this genome)]
1) Pantothenate => D-4'-Phosphopantothenate. ATP + Pantothenate <=> ADP + D-4'-Phosphopantothenate (R03018, EC 2.7.1.33). Catalysed by type III pantothenate kinase: coaX (NCTC12078_02144).
2) D-4'-Phosphopantothenate => (R)-4'-Phosphopantothenoyl-L-cysteine. CTP + D-4'-Phosphopantothenate + L-Cysteine <=> CMP + Diphosphate + (R)-4'-Phosphopantothenoyl-L-cysteine (R04231, EC 6.3.2.5). Catalysed by phosphopantothenoylcysteine decarboxylase / phosphopantothenate---cysteine ligase: coaBC (NCTC12078_02511).
3) (R)-4'-Phosphopantothenoyl-L-cysteine => Pantetheine 4'-phosphate. (R)-4'-Phosphopantothenoyl-L-cysteine <=> Pantetheine 4'-phosphate + CO2 (R03269, EC 4.1.1.36). Catalysed by phosphopantothenoylcysteine decarboxylase / phosphopantothenate---cysteine ligase: coaBC.
4) Pantetheine 4'-phosphate => Dephospho-CoA. ATP + Pantetheine 4'-phosphate <=> Diphosphate + Dephospho-CoA (R03035, EC 2.7.7.3). Catalysed by pantetheine-phosphate adenylyltransferase: coaD (NCTC12078_01521).
5) Dephospho-CoA => CoA. ATP + Dephospho-CoA <=> ADP + CoA (R00130, EC 2.7.1.24). Catalysed by dephospho-CoA kinase: coaE (NCTC12078_02855).

[Adenine ribonucleotide biosynthesis, IMP => ADP,ATP (module M00049, complete in this genome)]
1) IMP => N6-(1,2-Dicarboxyethyl)-AMP. GTP + IMP + L-Aspartate <=> GDP + Orthophosphate + N6-(1,2-Dicarboxyethyl)-AMP (R01135, EC 6.3.4.4). Catalysed by adenylosuccinate synthase: purA (NCTC12078_02970).
2) N6-(1,2-Dicarboxyethyl)-AMP => AMP. N6-(1,2-Dicarboxyethyl)-AMP <=> Fumarate + AMP (R01083, EC 4.3.2.2). Catalysed by adenylosuccinate lyase: purB (NCTC12078_00090).
3) AMP => ADP. ATP + AMP <=> 2 ADP (R00127, EC 2.7.4.3). Catalysed by adenylate kinase: adk (NCTC12078_00109).
4) ADP => ATP. ATP + NDP <=> ADP + Nucleoside triphosphate (R00331, EC 2.7.4.6). Catalysed by nucleoside-diphosphate kinase: ndk.

[Lipoic acid biosynthesis, plants and bacteria, octanoyl-ACP => dihydrolipoyl-E2/H (module M00881, complete in this genome)]
1) Octanoyl-[acp] => [Lipoyl-carrier protein E2]-N6-octanoyl-L-lysine. Octanoyl-[acp] + Lipoyl-carrier protein E2 <=> [Lipoyl-carrier protein E2]-N6-octanoyl-L-lysine + Acyl-carrier protein (R12427, EC 2.3.1.181). Catalysed by lipoyl(octanoyl) transferase: lipB (NCTC12078_00939).
2) [Lipoyl-carrier protein E2]-N6-octanoyl-L-lysine => Enzyme N6-(dihydrolipoyl)lysine. [Lipoyl-carrier protein E2]-N6-octanoyl-L-lysine + [Fe-S] cluster scaffold protein carrying a [4Fe-4S]2+ cluster + 2 S-Adenosyl-L-methionine + 2 Reduced [2Fe-2S] ferredoxin + 8 H+ <=> Enzyme N6-(dihydrolipoyl)lysine + [Fe-S] cluster scaffold protein + 2 Hydrogen sulfide + 4 Fe2+ + 2 L-Methionine + 2 5'-Deoxyadenosine + 2 Oxidized [2Fe-2S] ferredoxin (R12423, EC 2.8.1.8). Catalysed by lipoyl synthase: lipA (NCTC12078_00989).
3) From the substrate of step 1: Octanoyl-[acp] => [Glycine cleavage system H]-N6-octanoyl-L-lysine. Octanoyl-[acp] + Glycine cleavage system H <=> [Glycine cleavage system H]-N6-octanoyl-L-lysine + Acyl-carrier protein (R12428, EC 2.3.1.181). Catalysed by lipoyl(octanoyl) transferase: lipB.
4) [Glycine cleavage system H]-N6-octanoyl-L-lysine => Dihydrolipoylprotein. [Glycine cleavage system H]-N6-octanoyl-L-lysine + [Fe-S] cluster scaffold protein carrying a [4Fe-4S]2+ cluster + 2 S-Adenosyl-L-methionine + 2 Reduced [2Fe-2S] ferredoxin + 8 H+ <=> Dihydrolipoylprotein + [Fe-S] cluster scaffold protein + 2 Hydrogen sulfide + 4 Fe2+ + 2 L-Methionine + 2 5'-Deoxyadenosine + 2 Oxidized [2Fe-2S] ferredoxin (R12424, EC 2.8.1.8). Catalysed by lipoyl synthase: lipA.

[Heme biosynthesis, plants and bacteria, glutamate => heme (module M00121, partly present)]
1) L-Glutamate => L-Glutamyl-tRNA(Glu). tRNA(Glu) + L-Glutamate + ATP <=> L-Glutamyl-tRNA(Glu) + Diphosphate + AMP (R05578, EC 6.1.1.17, 6.1.1.24). Catalysed by glutamyl-tRNA synthetase: gltX (NCTC12078_02768).
2) L-Glutamyl-tRNA(Glu) => (S)-4-Amino-5-oxopentanoate. L-Glutamyl-tRNA(Glu) + NADPH + H+ <=> (S)-4-Amino-5-oxopentanoate + tRNA(Glu) + NADP+ (R04109, EC 1.2.1.70). Catalysed by glutamyl-tRNA reductase: hemA (NCTC12078_02022).
3) (S)-4-Amino-5-oxopentanoate => 5-Aminolevulinate. 5-Aminolevulinate <=> (S)-4-Amino-5-oxopentanoate (R02272, EC 5.4.3.8). Catalysed by glutamate-1-semialdehyde 2,1-aminomutase: hemL (NCTC12078_03371).
4) 5-Aminolevulinate => Porphobilinogen. 2 5-Aminolevulinate <=> Porphobilinogen + 2 H2O (R00036, EC 4.2.1.24). Catalysed by porphobilinogen synthase: hemB (NCTC12078_00980).
5) Porphobilinogen => Hydroxymethylbilane. 4 Porphobilinogen + H2O <=> Hydroxymethylbilane + 4 Ammonia (R00084, EC 2.5.1.61). Catalysed by hydroxymethylbilane synthase: hemC (NCTC12078_02023).
6) Hydroxymethylbilane => Uroporphyrinogen III. Hydroxymethylbilane <=> Uroporphyrinogen III + H2O (R03165, EC 4.2.1.75). Catalysed by uroporphyrinogen-III synthase: NCTC12078_01956, NCTC12078_02026.
7) Uroporphyrinogen III => Coproporphyrinogen III. Uroporphyrinogen III <=> Coproporphyrinogen III + 4 CO2 (R03197, EC 4.1.1.37). Catalysed by uroporphyrinogen decarboxylase: hemE (NCTC12078_02027).
8) Coproporphyrinogen III => Protoporphyrinogen IX. Coproporphyrinogen III + 2 S-Adenosyl-L-methionine <=> Protoporphyrinogen IX + 2 CO2 + 2 L-Methionine + 2 5'-Deoxyadenosine (R06895, EC 1.3.98.3). Catalysed by oxygen-independent coproporphyrinogen III oxidase: hemN_1 (NCTC12078_00423).
9) Protoporphyrinogen IX => Protoporphyrin. Reaction R03222 or R09489 or R12605.
10) Protoporphyrin => Heme. Protoporphyrin + Fe2+ <=> Heme + 2 H+ (R00310, EC 4.98.1.1). Catalysed by protoporphyrin/coproporphyrin ferrochelatase: hemH (NCTC12078_03117).

[Riboflavin biosynthesis, plants and bacteria, GTP => riboflavin/FMN/FAD (module M00125, partly present)]
1) GTP => 2,5-Diamino-6-(5-phospho-D-ribosylamino)pyrimidin-4(3H)-one. GTP + 4 H2O <=> Formate + 2,5-Diamino-6-(5-phospho-D-ribosylamino)pyrimidin-4(3H)-one + 2 Orthophosphate (R00425, EC 3.5.4.25). Catalysed by GTP cyclohydrolase II: ribBA_1 (NCTC12078_00314), ribBA_3 (NCTC12078_01570); 3,4-dihydroxy 2-butanone 4-phosphate synthase / GTP cyclohydrolase II: ribBA_2 (NCTC12078_01329).
2) 2,5-Diamino-6-(5-phospho-D-ribosylamino)pyrimidin-4(3H)-one => 5-Amino-6-(5'-phosphoribosylamino)uracil. 2,5-Diamino-6-(5-phospho-D-ribosylamino)pyrimidin-4(3H)-one + H2O <=> 5-Amino-6-(5'-phosphoribosylamino)uracil + Ammonia (R03459, EC 3.5.4.26). Catalysed by diaminohydroxyphosphoribosylaminopyrimidine deaminase / 5-amino-6-(5-phosphoribosylamino)uracil reductase: ribD_1 (NCTC12078_01457).
3) 5-Amino-6-(5'-phosphoribosylamino)uracil => 5-Amino-6-(5'-phospho-D-ribitylamino)uracil. 5-Amino-6-(5'-phospho-D-ribitylamino)uracil + NADP+ <=> 5-Amino-6-(5'-phosphoribosylamino)uracil + NADPH + H+ (R03458, EC 1.1.1.193). Catalysed by diaminohydroxyphosphoribosylaminopyrimidine deaminase / 5-amino-6-(5-phosphoribosylamino)uracil reductase: ribD_1.
4) 5-Amino-6-(5'-phospho-D-ribitylamino)uracil => 5-Amino-6-(1-D-ribitylamino)uracil. Reaction R07280.
5) New starting compound: D-Ribulose 5-phosphate => L-3,4-Dihydroxybutan-2-one 4-phosphate. D-Ribulose 5-phosphate <=> L-3,4-Dihydroxybutan-2-one 4-phosphate + Formate (R07281, EC 4.1.99.12). Catalysed by 3,4-dihydroxy 2-butanone 4-phosphate synthase / GTP cyclohydrolase II: ribBA_2.
6) 5-Amino-6-(1-D-ribitylamino)uracil + L-3,4-Dihydroxybutan-2-one 4-phosphate => 6,7-Dimethyl-8-(D-ribityl)lumazine. 5-Amino-6-(1-D-ribitylamino)uracil + L-3,4-Dihydroxybutan-2-one 4-phosphate <=> 6,7-Dimethyl-8-(D-ribityl)lumazine + 2 H2O + Orthophosphate (R04457, EC 2.5.1.78). Catalysed by 6,7-dimethyl-8-ribityllumazine synthase: ribH (NCTC12078_02447).
7) 6,7-Dimethyl-8-(D-ribityl)lumazine => Riboflavin. 2 6,7-Dimethyl-8-(D-ribityl)lumazine <=> Riboflavin + 5-Amino-6-(1-D-ribitylamino)uracil (R00066, EC 2.5.1.9). Catalysed by riboflavin synthase: ribE (NCTC12078_02785).
8) Riboflavin => FMN. ATP + Riboflavin <=> ADP + FMN (R00549, EC 2.7.1.26). Catalysed by riboflavin kinase / FMN adenylyltransferase: ribF (NCTC12078_00595).
9) FMN => FAD. ATP + FMN <=> Diphosphate + FAD (R00161, EC 2.7.7.2). Catalysed by riboflavin kinase / FMN adenylyltransferase: ribF.

[Pimeloyl-ACP biosynthesis, BioC-BioH pathway, malonyl-ACP => pimeloyl-ACP (module M00572, partly present)]
1) Malonyl-[acyl-carrier protein] => Malonyl-[acp] methyl ester. Reaction R09543.
2) Malonyl-[acp] methyl ester => 3-Ketoglutaryl-[acp] methyl ester. Malonyl-[acp] methyl ester + Malonyl-[acyl-carrier protein] <=> 3-Ketoglutaryl-[acp] methyl ester + CO2 + Acyl-carrier protein (R10115, EC 2.3.1.179, 2.3.1.41). Catalysed by 3-oxoacyl-[acyl-carrier-protein] synthase I: fabB (NCTC12078_01928); 3-oxoacyl-[acyl-carrier-protein] synthase II: fabF_2 (NCTC12078_01981), fabF_3 (NCTC12078_02003), fabF_4 (NCTC12078_02868).
3) 3-Ketoglutaryl-[acp] methyl ester => 3-Hydroxyglutaryl-[acp] methyl ester. 3-Ketoglutaryl-[acp] methyl ester + NADPH + H+ <=> 3-Hydroxyglutaryl-[acp] methyl ester + NADP+ (R10116, EC 1.1.1.100). Catalysed by 3-oxoacyl-[acyl-carrier protein] reductase: xecE (NCTC12078_00307), fabG_4 (NCTC12078_01929), fabG_5 (NCTC12078_02208).
4) 3-Hydroxyglutaryl-[acp] methyl ester => Enoylglutaryl-[acp] methyl ester. 3-Hydroxyglutaryl-[acp] methyl ester <=> Enoylglutaryl-[acp] methyl ester + H2O (R10117, EC 4.2.1.59). Catalysed by 3-hydroxyacyl-[acyl-carrier-protein] dehydratase: fabZ (NCTC12078_01893), NCTC12078_01976.
5) Enoylglutaryl-[acp] methyl ester => Glutaryl-[acp] methyl ester. Enoylglutaryl-[acp] methyl ester + NADPH + H+ <=> Glutaryl-[acp] methyl ester + NADP+ (R10118, EC 1.3.1.10). Catalysed by enoyl-[acyl-carrier protein] reductase I: fabI (NCTC12078_00363).
6) Glutaryl-[acp] methyl ester => 3-Ketopimeloyl-[acp] methyl ester. Glutaryl-[acp] methyl ester + Malonyl-[acyl-carrier protein] <=> 3-Ketopimeloyl-[acp] methyl ester + CO2 + Acyl-carrier protein (R10119, EC 2.3.1.179, 2.3.1.41). Catalysed by 3-oxoacyl-[acyl-carrier-protein] synthase I: fabB; 3-oxoacyl-[acyl-carrier-protein] synthase II: fabF_2, fabF_3, fabF_4.
7) 3-Ketopimeloyl-[acp] methyl ester => 3-Hydroxypimeloyl-[acp] methyl ester. 3-Ketopimeloyl-[acp] methyl ester + NADPH + H+ <=> 3-Hydroxypimeloyl-[acp] methyl ester + NADP+ (R10120, EC 1.1.1.100). Catalysed by 3-oxoacyl-[acyl-carrier protein] reductase: xecE, fabG_4, fabG_5.
8) 3-Hydroxypimeloyl-[acp] methyl ester => Enoylpimeloyl-[acp] methyl ester. 3-Hydroxypimeloyl-[acp] methyl ester <=> Enoylpimeloyl-[acp] methyl ester + H2O (R10121, EC 4.2.1.59). Catalysed by 3-hydroxyacyl-[acyl-carrier-protein] dehydratase: fabZ, NCTC12078_01976.
9) Enoylpimeloyl-[acp] methyl ester => Pimeloyl-[acyl-carrier protein] methyl ester. Enoylpimeloyl-[acp] methyl ester + NADPH + H+ <=> Pimeloyl-[acyl-carrier protein] methyl ester + NADP+ (R10122, EC 1.3.1.10). Catalysed by enoyl-[acyl-carrier protein] reductase I: fabI.
10) Pimeloyl-[acyl-carrier protein] methyl ester => Pimeloyl-[acyl-carrier protein]. Reaction R09725.

[Menaquinone biosynthesis, chorismate (+ polyprenyl-PP) => menaquinol (module M00116, partly present)]
1) Chorismate <=> Isochorismate. Reaction R01717.
2) Isochorismate => 2-Succinyl-5-enolpyruvyl-6-hydroxy-3-cyclohexene-1-carboxylate. Isochorismate + 2-Oxoglutarate <=> 2-Succinyl-5-enolpyruvyl-6-hydroxy-3-cyclohexene-1-carboxylate + CO2 (R08165, EC 2.2.1.9). Catalysed by 2-succinyl-5-enolpyruvyl-6-hydroxy-3-cyclohexene-1-carboxylate synthase: menD (NCTC12078_02548).
3) 2-Succinyl-5-enolpyruvyl-6-hydroxy-3-cyclohexene-1-carboxylate => (1R,6R)-6-Hydroxy-2-succinylcyclohexa-2,4-diene-1-carboxylate. Reaction R08166.
4) (1R,6R)-6-Hydroxy-2-succinylcyclohexa-2,4-diene-1-carboxylate => 2-Succinylbenzoate. 2-Succinylbenzoate + H2O <=> (1R,6R)-6-Hydroxy-2-succinylcyclohexa-2,4-diene-1-carboxylate (R04031, EC 4.2.1.113). Catalysed by o-succinylbenzoate synthase: ykfB (NCTC12078_03452).
5) 2-Succinylbenzoate => 2-Succinylbenzoyl-CoA. ATP + 2-Succinylbenzoate + CoA <=> AMP + Diphosphate + 2-Succinylbenzoyl-CoA (R04030, EC 6.2.1.26). Catalysed by o-succinylbenzoate---CoA ligase: trsA (NCTC12078_01114).
6) 2-Succinylbenzoyl-CoA => 1,4-Dihydroxy-2-naphthoyl-CoA. 2-Succinylbenzoyl-CoA <=> 1,4-Dihydroxy-2-naphthoyl-CoA + H2O (R07263, EC 4.1.3.36). Catalysed by naphthoate synthase: menB (NCTC12078_00666).
7) 1,4-Dihydroxy-2-naphthoyl-CoA => 1,4-Dihydroxy-2-naphthoate. 1,4-Dihydroxy-2-naphthoyl-CoA + H2O <=> 1,4-Dihydroxy-2-naphthoate + CoA (R07262, EC 3.1.2.28). Catalysed by 1,4-dihydroxy-2-naphthoyl-CoA hydrolase: ydiI (NCTC12078_03377).
8) 1,4-Dihydroxy-2-naphthoate + all-trans-Polyprenyl diphosphate => Demethylmenaquinol. all-trans-Polyprenyl diphosphate + 1,4-Dihydroxy-2-naphthoate <=> Demethylmenaquinol + Diphosphate + CO2 (R10757, EC 2.5.1.74). Catalysed by 1,4-dihydroxy-2-naphthoate polyprenyltransferase: menA (NCTC12078_00662).
9) Demethylmenaquinol => Menaquinol. Demethylmenaquinol + S-Adenosyl-L-methionine <=> Menaquinol + S-Adenosyl-L-homocysteine (R09736, EC 2.1.1.163). Catalysed by demethylmenaquinone methyltransferase / 2-methoxy-6-polyprenyl-1,4-benzoquinol methylase: ubiE_1 (NCTC12078_00008).

[Tetrahydrofolate biosynthesis, mediated by ribA and trpF, GTP => THF (module M00840, partly present)]
1) GTP => 2,5-Diamino-6-(5-phospho-D-ribosylamino)pyrimidin-4(3H)-one. Reaction R00425 (ribBA_1, ribBA_3, ribBA_2), as in step 1 of module M00125.
2) 2,5-Diamino-6-(5-phospho-D-ribosylamino)pyrimidin-4(3H)-one => Dihydroneopterin phosphate. Reaction R11072.
3) Dihydroneopterin phosphate => 7,8-Dihydroneopterin. Reaction R04621.
4) 7,8-Dihydroneopterin => 6-(Hydroxymethyl)-7,8-dihydropterin. 7,8-Dihydroneopterin <=> Glycolaldehyde + 6-(Hydroxymethyl)-7,8-dihydropterin (R03504, EC 4.1.2.25). Catalysed by 7,8-dihydroneopterin aldolase/epimerase/oxygenase: folB (NCTC12078_03318).
5) 6-(Hydroxymethyl)-7,8-dihydropterin => 6-Hydroxymethyl-7,8-dihydropterin diphosphate. ATP + 6-(Hydroxymethyl)-7,8-dihydropterin <=> AMP + 6-Hydroxymethyl-7,8-dihydropterin diphosphate (R03503, EC 2.7.6.3). Catalysed by 2-amino-4-hydroxy-6-hydroxymethyldihydropteridine diphosphokinase: folK (NCTC12078_03227).
6) From the product of step 4: 6-(Hydroxymethyl)-7,8-dihydropterin => Dihydropteroate. 6-(Hydroxymethyl)-7,8-dihydropterin + 4-Aminobenzoate <=> Dihydropteroate + H2O (R03066, EC 2.5.1.15). Catalysed by dihydropteroate synthase: folP (NCTC12078_01212).
7) From the product of step 5: 6-Hydroxymethyl-7,8-dihydropterin diphosphate => Dihydropteroate. 6-Hydroxymethyl-7,8-dihydropterin diphosphate + 4-Aminobenzoate <=> Diphosphate + Dihydropteroate (R03067, EC 2.5.1.15). Catalysed by dihydropteroate synthase: folP.
8) Dihydropteroate => Dihydrofolate. ATP + Dihydropteroate + L-Glutamate <=> ADP + Orthophosphate + Dihydrofolate (R02237, EC 6.3.2.12, 6.3.2.17). Catalysed by dihydrofolate synthase / folylpolyglutamate synthase: folC (NCTC12078_02370).
9) Dihydrofolate <=> Tetrahydrofolate. Tetrahydrofolate + NAD+ <=> Dihydrofolate + NADH + H+ (R00936, EC 1.5.1.3). Catalysed by dihydrofolate reductase: dhfrIII (NCTC12078_01525). Alternatively: Tetrahydrofolate + NADP+ <=> Dihydrofolate + NADPH + H+ (R00939, EC 1.5.1.3). Catalysed by dihydrofolate reductase: dhfrIII.

[Pantothenate biosynthesis, valine/L-aspartate => pantothenate (module M00119, partly present)]
1) L-Valine <=> 3-Methyl-2-oxobutanoic acid. L-Valine + 2-Oxoglutarate <=> 3-Methyl-2-oxobutanoic acid + L-Glutamate (R01214, EC 2.6.1.42). Catalysed by branched-chain amino acid aminotransferase: ilvK (NCTC12078_00358).
2) 3-Methyl-2-oxobutanoic acid => 2-Dehydropantoate. 5,10-Methylenetetrahydrofolate + 3-Methyl-2-oxobutanoic acid + H2O <=> Tetrahydrofolate + 2-Dehydropantoate (R01226, EC 2.1.2.11). Catalysed by 3-methyl-2-oxobutanoate hydroxymethyltransferase: panB (NCTC12078_01961).
3) 2-Dehydropantoate => (R)-Pantoate. Reaction R02472.
4) New starting compound: L-Aspartate => beta-Alanine. L-Aspartate <=> beta-Alanine + CO2 (R00489, EC 4.1.1.11). Catalysed by aspartate 1-decarboxylase: panD (NCTC12078_01379).
5) (R)-Pantoate + beta-Alanine => Pantothenate. ATP + (R)-Pantoate + beta-Alanine <=> AMP + Diphosphate + Pantothenate (R02473, EC 6.3.2.1). Catalysed by pantoate--beta-alanine ligase: panC (NCTC12078_01428).

[C1-unit interconversion, prokaryotes (module M00140, partly present)]
1) Tetrahydrofolate => 5,10-Methylenetetrahydrofolate. 5,10-Methylenetetrahydrofolate + Glycine + H2O <=> Tetrahydrofolate + L-Serine (R00945, EC 2.1.2.1). Catalysed by glycine hydroxymethyltransferase: glyA (NCTC12078_03434).
2) 5,10-Methylenetetrahydrofolate <=> 5,10-Methenyltetrahydrofolate. 5,10-Methylenetetrahydrofolate + NADP+ <=> 5,10-Methenyltetrahydrofolate + NADPH (R01220, EC 1.5.1.5). Catalysed by methylenetetrahydrofolate dehydrogenase (NADP+) / methenyltetrahydrofolate cyclohydrolase: folD (NCTC12078_02578).
3) 5,10-Methenyltetrahydrofolate <=> 10-Formyltetrahydrofolate. 5,10-Methenyltetrahydrofolate + H2O <=> 10-Formyltetrahydrofolate + H+ (R01655, EC 3.5.4.9). Catalysed by methylenetetrahydrofolate dehydrogenase (NADP+) / methenyltetrahydrofolate cyclohydrolase: folD.
4) 10-Formyltetrahydrofolate => Tetrahydrofolate. Reaction R00943.

[Further reactions]
Thiamin monophosphate => Thiamin diphosphate. ATP + Thiamin monophosphate <=> ADP + Thiamin diphosphate (R00617, EC 2.7.4.16). Catalysed by thiamine-monophosphate kinase: thiL (NCTC12078_02387).
2-Methoxy-6-all-trans-polyprenyl-1,4-benzoquinol => 5-Methoxy-2-methyl-3-(all-trans-polyprenyl)benzene-1,4-diol. S-Adenosyl-L-methionine + 2-Methoxy-6-all-trans-polyprenyl-1,4-benzoquinol <=> S-Adenosyl-L-homocysteine + 5-Methoxy-2-methyl-3-(all-trans-polyprenyl)benzene-1,4-diol (R09737, EC 2.1.1.201). Catalysed by demethylmenaquinone methyltransferase / 2-methoxy-6-polyprenyl-1,4-benzoquinol methylase: ubiE_1.
Cob(II)yrinate a,c diamide => Adenosyl cobyrinate a,c diamide. 2 ATP + 2 Cob(II)yrinate a,c diamide + [Reduced NADPH---hemoprotein reductase] <=> 2 Triphosphate + 2 Adenosyl cobyrinate a,c diamide + [Oxidized NADPH---hemoprotein reductase] (R12184, EC 2.5.1.17). Catalysed by cob(I)alamin adenosyltransferase: yvqK (NCTC12078_00062).
Coproporphyrin III => Fe-coproporphyrin III. Fe-coproporphyrin III + 2 H+ <=> Coproporphyrin III + Fe2+ (R11329, EC 4.99.1.9). Catalysed by protoporphyrin/coproporphyrin ferrochelatase: hemH.
D-Fructose 6-phosphate => D-Mannose 6-phosphate. D-Mannose 6-phosphate <=> D-Fructose 6-phosphate (R00772, EC 5.3.1.8). Catalysed by mannose-6-phosphate isomerase: algA (NCTC12078_02769).
UDP-glucose => UDP-glucuronate. UDP-glucose + H2O + 2 NAD+ <=> UDP-glucuronate + 2 NADH + 2 H+ (R00286, EC 1.1.1.22). Catalysed by UDPglucose 6-dehydrogenase: tuaD_2 (NCTC12078_02670).
L-Gulonate => L-Gulono-1,4-lactone. L-Gulono-1,4-lactone + H2O <=> L-Gulonate (R02933, EC 3.1.1.17). Catalysed by gluconolactonase: gnl (NCTC12078_00943).
2-Oxo-3-hydroxy-4-phosphobutanoate <=> O-Phospho-4-hydroxy-L-threonine. O-Phospho-4-hydroxy-L-threonine + 2-Oxoglutarate <=> 2-Oxo-3-hydroxy-4-phosphobutanoate + L-Glutamate (R05085, EC 2.6.1.52). Catalysed by phosphoserine aminotransferase: serC (NCTC12078_00623).
3-Amino-2-oxopropyl phosphate => Pyridoxine phosphate. 3-Amino-2-oxopropyl phosphate + 1-Deoxy-D-xylulose 5-phosphate <=> Pyridoxine phosphate + Orthophosphate + 2 H2O (R05838, EC 2.6.99.2). Catalysed by pyridoxine 5-phosphate synthase: pdxJ (NCTC12078_03495).
Pyridoxine phosphate => Pyridoxal phosphate. Pyridoxine phosphate + Oxygen <=> Hydrogen peroxide + Pyridoxal phosphate (R00278, EC 1.4.3.5). Catalysed by pyridoxamine 5'-phosphate oxidase: pdxH (NCTC12078_01381).
Thiamine => Thiamin diphosphate. ATP + Thiamine <=> AMP + Thiamin diphosphate (R00619, EC 2.7.6.2). Catalysed by thiamine pyrophosphokinase: thiN (NCTC12078_00063).
L-Glutamine => Carbamoyl phosphate. 2 ATP + L-Glutamine + HCO3- + H2O <=> 2 ADP + Orthophosphate + L-Glutamate + Carbamoyl phosphate (R00575, EC 6.3.5.5). Catalysed by carbamoyl-phosphate synthase large subunit: carB (NCTC12078_00457); carbamoyl-phosphate synthase small subunit: carA (NCTC12078_00456).
Carbamoyl phosphate => N-Carbamoyl-L-aspartate. Carbamoyl phosphate + L-Aspartate <=> Orthophosphate + N-Carbamoyl-L-aspartate (R01397, EC 2.1.3.2). Catalysed by aspartate carbamoyltransferase catalytic subunit: pyrB (NCTC12078_00455).
N-Carbamoyl-L-aspartate => (S)-Dihydroorotate. (S)-Dihydroorotate + H2O <=> N-Carbamoyl-L-aspartate (R01993, EC 3.5.2.3). Catalysed by dihydroorotase: lhyD (NCTC12078_01578).
(S)-Dihydroorotate => Orotate. (S)-Dihydroorotate + Quinone <=> Orotate + Hydroquinone (R01868, EC 1.3.5.2). Catalysed by dihydroorotate dehydrogenase: pyrD (NCTC12078_02479).
Orotate + 5-Phospho-alpha-D-ribose 1-diphosphate => Orotidine 5'-phosphate. Orotidine 5'-phosphate + Diphosphate <=> Orotate + 5-Phospho-alpha-D-ribose 1-diphosphate (R01870, EC 2.4.2.10). Catalysed by uridine monophosphate synthetase: pyrE (NCTC12078_01370).
Orotidine 5'-phosphate => UMP. Orotidine 5'-phosphate <=> UMP + CO2 (R00965, EC 4.1.1.23). Catalysed by uridine monophosphate synthetase: pyrE.
3-Aminopropanal => beta-Alanine. 3-Aminopropanal + NAD+ + H2O <=> beta-Alanine + NADH + H+ (R00904, EC 1.2.1.3). Catalysed by aldehyde dehydrogenase (NAD+): calB (NCTC12078_00245).
Chorismate => 4-Amino-4-deoxychorismate. Chorismate + L-Glutamine <=> 4-Amino-4-deoxychorismate + L-Glutamate (R01716, EC 2.6.1.85). Catalysed by para-aminobenzoate synthetase component I: pabB (NCTC12078_02037).
4-Amino-4-deoxychorismate => 4-Aminobenzoate. 4-Amino-4-deoxychorismate <=> 4-Aminobenzoate + Pyruvate (R05553, EC 4.1.3.38). Catalysed by 4-amino-4-deoxychorismate lyase: NCTC12078_02036.
GTP => 7,8-Dihydroneopterin 3'-triphosphate. GTP + H2O <=> 7,8-Dihydroneopterin 3'-triphosphate + Formate (R00424, EC 3.5.4.16). Catalysed by GTP cyclohydrolase IA: folE (NCTC12078_01611).
7,8-Dihydroneopterin 3'-triphosphate => 6-Pyruvoyltetrahydropterin. 7,8-Dihydroneopterin 3'-triphosphate <=> 6-Pyruvoyltetrahydropterin + Triphosphate (R04286, EC 4.2.3.12). Catalysed by 6-pyruvoyltetrahydropterin/6-carboxytetrahydropterin synthase: NCTC12078_01179.
NAD+ => NADP+. ATP + NAD+ <=> ADP + NADP+ (R00104, EC 2.7.1.23). Catalysed by NAD+ kinase: ppnK (NCTC12078_02324).
Dihydrofolate <=> Folate. Dihydrofolate + NAD+ <=> Folate + NADH + H+ (R02235, EC 1.5.1.3). Catalysed by dihydrofolate reductase: dhfrIII.
Folate => Tetrahydrofolate. Tetrahydrofolate + 2 NAD+ <=> Folate + 2 NADH + 2 H+ (R00937, EC 1.5.1.3). Catalysed by dihydrofolate reductase: dhfrIII.
Tetrahydrofolate <=> THF-L-glutamate. ATP + Tetrahydrofolate + L-Glutamate <=> ADP + Orthophosphate + THF-L-glutamate (R00942, EC 6.3.2.17). Catalysed by dihydrofolate synthase / folylpolyglutamate synthase: folC.
Folate => Tetrahydrofolate. Tetrahydrofolate + 2 NADP+ <=> Folate + 2 NADPH + 2 H+ (R00940, EC 1.5.1.3). Catalysed by dihydrofolate reductase: dhfrIII.
Dihydrofolate <=> Folate. Dihydrofolate + NADP+ <=> Folate + NADPH + H+ (R02236, EC 1.5.1.3). Catalysed by dihydrofolate reductase: dhfrIII.
UDP-glucuronate <=> UDP-D-galacturonate (R01385, EC 5.1.3.6). Catalysed by UDP-glucuronate 4-epimerase: galE_2 (NCTC12078_02084).
Enzyme N6-(dihydrolipoyl)lysine <=> Enzyme N6-(lipoyl)lysine. Enzyme N6-(dihydrolipoyl)lysine + NAD+ <=> Enzyme N6-(lipoyl)lysine + NADH + H+ (R07618, EC 1.8.1.4). Catalysed by dihydrolipoyl dehydrogenase: NCTC12078_00224, pdhD (NCTC12078_00244), NCTC12078_02998.
L-Methionine => S-Adenosyl-L-methionine. Orthophosphate + Diphosphate + S-Adenosyl-L-methionine <=> ATP + L-Methionine + H2O (R00177, EC 2.5.1.6). Catalysed by S-adenosylmethionine synthetase: metK (NCTC12078_01919).
Nicotinamide => Nicotinate. Nicotinamide + H2O <=> Nicotinate + Ammonia (R01268, EC 3.5.1.19). Catalysed by nicotinamidase/pyrazinamidase: NCTC12078_00556.
Nicotinate => Nicotinate D-ribonucleotide. Nicotinate D-ribonucleotide + Diphosphate + ADP + Orthophosphate <=> Nicotinate + 5-Phospho-alpha-D-ribose 1-diphosphate + ATP + H2O + H+ (R01724, EC 6.3.4.21). Catalysed by nicotinate phosphoribosyltransferase: pncB2 (NCTC12078_01808).
Cob(I)alamin => Cobamide coenzyme. ATP + Cob(I)alamin <=> Triphosphate + Cobamide coenzyme (R01492, EC 2.5.1.17). Catalysed by cob(I)alamin adenosyltransferase: yvqK.
3-(4-Hydroxyphenyl)pyruvate => Homogentisate. 3-(4-Hydroxyphenyl)pyruvate + Oxygen <=> Homogentisate + CO2 (R02521, EC 1.13.11.27). Catalysed by 4-hydroxyphenylpyruvate dioxygenase: hpd (NCTC12078_03145).
L-Cysteine => [Enzyme]-S-sulfanylcysteine. [Enzyme]-cysteine + L-Cysteine <=> [Enzyme]-S-sulfanylcysteine + L-Alanine (R07460, EC 2.8.1.7). Catalysed by cysteine desulfurase: iscS (NCTC12078_02986).
7,8-Dihydrobiopterin => Tetrahydrobiopterin. Tetrahydrobiopterin + NADP+ <=> 7,8-Dihydrobiopterin + NADPH + H+ (R11765, EC 1.5.1.3). Catalysed by dihydrofolate reductase: dhfrIII.
THF-polyglutamate <=> THF-polyglutamate. ATP + THF-polyglutamate(n) + L-Glutamate <=> ADP + Orthophosphate + THF-polyglutamate(n+1) (R04241, EC 6.3.2.17). Catalysed by dihydrofolate synthase / folylpolyglutamate synthase: folC.

[Modules complete in this genome]
Adenine ribonucleotide biosynthesis, IMP => ADP,ATP (M00049)
Pyrimidine ribonucleotide biosynthesis, UMP => UDP/UTP,CDP/CTP (M00052)
NAD biosynthesis, aspartate => quinolinate => NAD (M00115)
Coenzyme A biosynthesis, pantothenate => CoA (M00120)
Lipoic acid biosynthesis, plants and bacteria, octanoyl-ACP => dihydrolipoyl-E2/H (M00881)
